Lysine Metabolism in an organism or community that the file does not name
Subsystem of MD3 (SystemsBioinformatics/pub-data), a genome-scale metabolic model of an organism or community that the file does not name. It holds 8 reactions and 8 genes.

- Delta1-Piperideine-2-carboxylate + H+ + Nicotinamide adenine dinucleotide phosphate - reduced => L-pipecolic acid; piperidine-2-carboxylic acid + Nicotinamide adenine dinucleotide phosphate in the cytosol. L PipecolateNADP 2 oxidoreductase (EC 1.5.1.1, 1.5.1.21), encoded by BP2521.
- L-pipecolic acid; piperidine-2-carboxylic acid + O2 => Hydrogen peroxide + H+ + 2,3,4,5-Tetrahydropyridine-2-carboxylate in the cytosol. L Pipecolateoxygen 1 6 oxidoreductase (EC 1.5.3.7), encoded by BP0543.
- 5-Aminopentanamide + H2O => 5-Aminopentanoate + Ammonia in the cytosol. APENTAMAH (EC 3.5.1.30), encoded by BP2910.
- 2 Oxoadipate + H+ + Lipoamide => S-Glutaryldihydrolipoamide + CO2 in the cytosol. 2 Oxoadipatelipoamde 2 oxidoreductase decarboxylating and acceptor succinylating (EC 1.2.4.2), encoded by BP1125.
- S-Glutaryldihydrolipoamide + Coenzyme A => Dihydrolipoamide + Glutaryl-CoA mitochondria in the cytosol. Glutaryl CoAdihydrolipoamide S succinyltransferase (EC 2.3.1.61), encoded by BP1124.
- Flavin adenine dinucleotide oxidized + Glutaryl-CoA mitochondria + H+ => Crotonoyl-CoA + CO2 + Flavin adenine dinucleotide reduced in the cytosol. Glutaryl-CoA dehydrogenase (citosol) (EC 1.3.8.6, 1.3.99.7), encoded by BP1537.
- H2O + Nicotinamide adenine dinucleotide + 5-Oxopentanoate <=> Glutarate + 2 H+ + Nicotinamide adenine dinucleotide - reduced in the cytosol. Glutarate-semialdehyde:NAD+ oxidoreductase (EC 1.2.1.20), encoded by BP1976.
- ATP + Coenzyme A + Glutarate => ADP + Glutaryl-CoA mitochondria + Phosphate in the cytosol. Glutaryl-CoA synthetase (EC 6.2.1.6), encoded by BP2540.